# Cardiolipin Biosynthesis CL(10:0/14:0/14:1(11Z)/22:1(11Z)) (PW004030)

Organism: Saccharomyces cerevisiae S288C
Source: YMDB

## Reactions of these enzymes among the pathway's metabolites
1. CDP-DG(16:0/16:0) + Glycerol 3-phosphate => PGP(16:0/16:0) + hydron + Cytidine monophosphate; enzyme: CDP-diacylglycerol--glycerol-3-phosphate 3-phosphatidyltransferase (PGS1)
2. PGP(16:0/16:0) + water => phosphate + PG(16:0/16:0); enzyme: Phosphatidylglycerophosphatase GEP4, mitochondrial (GEP4)
3. PG(16:0/16:0) + CDP-DG(16:0/16:0) => Cytidine monophosphate + Hydrogen Ion + CL(10:0/14:0/14:1(11Z)/22:1(11Z)); enzyme: Cardiolipin synthase (CRD1)
4. CL(10:0/14:0/14:1(11Z)/22:1(11Z)) => 1-MLCL(0:0/16:0/16:0/16:0); enzyme: Cld1p (N1P9W4)
5. PA(10:0/14:0) + Hydrogen Ion + Cytidine triphosphate => Pyrophosphate + CDP-DG(10:0/14:0); enzyme: Phosphatidate cytidylyltransferase (CDS1), Phosphatidate cytidylyltransferase, mitochondrial (TAM41)
6. CDP-DG(10:0/14:0) + Glycerol 3-phosphate => PGP(16:0/16:0) + Hydrogen Ion + Cytidine monophosphate; enzyme: CDP-diacylglycerol--glycerol-3-phosphate 3-phosphatidyltransferase (PGS1)
7. 2-MLCL(16:0/16:0/16:0/0:0) => CL(10:0/14:0/14:1(11Z)/22:1(11Z)); enzyme: Taz1p (N1NWI7)

## Proteins
Probable 1-acyl-sn-glycerol-3-phosphate acyltransferase (SLC1, YDL052C, P33333); Glycerol-3-phosphate O-acyltransferase 1 (GPT1, YBL011W, P32784); Glycerol-3-phosphate O-acyltransferase 2 (GPT2, YKR067W, P36148); Lysophospholipid acyltransferase (ALE1, YOR175C, Q08548); CDP-diacylglycerol--glycerol-3-phosphate 3-phosphatidyltransferase (PGS1, YCL004W, P25578); Phosphatidate cytidylyltransferase (CDS1, YBR029C, P38221); Cardiolipin synthase (CRD1, YDL142C, Q07560); Lipase 5 (TGL5, YOR081C, Q12043); Lipase 4 (TGL4, YKR089C, P36165); Phosphatidylglycerophosphatase GEP4, mitochondrial (GEP4, YHR100C, P38812); Taz1p (N1NWI7); Cld1p (N1P9W4); Mitochondrial distribution and morphology protein 35 (MDM35, YKL053C-A, O60200); Mitochondrial distribution and morphology protein 10 (MDM10, YAL010C, P18409); Maintenance of mitochondrial morphology protein 1 (MMM1, YLL006W, P41800); Mitochondrial distribution and morphology protein 34 (MDM34, YGL219C, P53083); Phosphatidate cytidylyltransferase, mitochondrial (TAM41, YGR046W, P53230); Protein UPS1, mitochondrial (UPS1, YLR193C, Q05776); Lysophosphatidic acid:oleoyl-CoA acyltransferase 1 (LOA1, YPR139C, Q06508); Mitochondrial distribution and morphology protein 12 (MDM12, YOL009C, Q92328)

## Metabolites
Coenzyme A; Glycerol 3-phosphate; Pyrophosphate; LPA(16:0/0:0); Cytidine triphosphate; Palmityl-CoA; Dihydroxyacetone phosphate; Cytidine monophosphate; NADPH; NADP; hexadec-2-enoyl-CoA; palmitoyl-CoA; hydron; water; phosphate; PA(16:0/16:1(9Z)); CL(10:0/14:0/14:1(11Z)/22:1(11Z)); 1-MLCL(0:0/16:0/16:0/16:0); 2-MLCL(16:0/16:0/16:0/0:0); CDP-DG(10:0/14:0); CDP-DG(16:0/16:0); PA(10:0/14:0); PGP(16:0/16:0); PG(16:0/16:0); Glycerone phosphate